O-glycan degradation in Campylobacter coli LMG 23341
Subsystem of AGORA2 Campylobacter coli LMG 23341, a genome-scale metabolic model of Campylobacter coli LMG 23341, version 2.01. It holds 4 reactions and 1 gene.

reaction | equation | compartment | EC | gene rule | PMID
GD1BS: GD1b synthase | CMP-N-acetyl-beta-neuraminate(2-) + ganglioside GM1 <=> CMP + GD1b + H+ | cytosol | - | CCO77_RS06690 | -
GD2S: GD2 synthase | N-Acetyl-D-galactosaminyl-1,4-beta-N-acetylneuraminyl-2,3-alpha-D- galactosyl-1,4-beta-D-glucosylceramide + CMP-N-acetyl-beta-neuraminate(2-) <=> CMP + GD2 + H+ | cytosol | - | CCO77_RS06690 | -
GQ1S: GQ1 synthase | CMP-N-acetyl-beta-neuraminate(2-) + GT1a <=> CMP + GQ1 + H+ | cytosol | - | CCO77_RS06690 | -
GT1BS: GT1b synthase | CMP-N-acetyl-beta-neuraminate(2-) + N-acetylneuraminosyl-D-galactosyl-N-acetyl-D-galactosaminyl-(N-acetylneuraminosyl)-D-galactosyl-D-glucosylceramide dianion <=> CMP + GT1b + H+ | cytosol | - | CCO77_RS06690 | -